AGORA2 Helicobacter pylori Hp H 30: Flavonoid, isoflavonoid, and polyphenol metabolism
Organism: Helicobacter pylori Hp H 30
13 reactions and 8 genes.
Reactions are grouped by the subsystem they have in other AGORA2 strains.

1. Gamma-Coniceine reductase
   gamma-Coniceine + Nicotinamide adenine dinucleotide phosphate - reduced ⇌ Coniine + Nicotinamide adenine dinucleotide phosphate  (cytoplasm)
   Genes: WP_001169300.1

2. hydroxycinnamoyl-CoA:anthocyanidin 3,5-diglucoside 5-O-glucoside-6-O-hydroxycinnamoyltransferase
   Caffeoyl-CoA + Pelargonidin 3,5-di-beta-D-glucoside ⇌ Coenzyme A + proton + Pelargonidin 3-glucoside 5-caffeoylglucoside  (cytoplasm)
   Genes: AYS27_RS04035

3. hydroxycinnamoyl-CoA:anthocyanidin 3,5-diglucoside 5-O-glucoside-6-O-hydroxycinnamoyltransferase
   Caffeoyl-CoA + Delphinidin 3,5-diglucoside ⇌ Coenzyme A + Delphinidin 3-glucoside 5-caffoyl-glucoside + proton  (cytoplasm)
   Genes: AYS27_RS04035

4. hydroxycinnamoyl-CoA:anthocyanidin 3,5-diglucoside 5-O-glucoside-6-O-hydroxycinnamoyltransferase
   4-coumaroyl-CoA(4-) + Pelargonidin 3,5-di-beta-D-glucoside ⇌ Pelargonidin 3-O-beta-D-glucoside 5-O-(6-coumaroyl-beta-D-glucoside) + Coenzyme A  (cytoplasm)
   Genes: AYS27_RS04035

5. hydroxycinnamoyl-CoA:anthocyanidin 3,5-diglucoside 5-O-glucoside-6-O-hydroxycinnamoyltransferase
   4-coumaroyl-CoA(4-) + Delphinidin 3,5-diglucoside ⇌ Delphinidin 3-O-beta-D-glucoside 5-O-(6-coumaroyl-beta-D-glucoside) + Coenzyme A  (cytoplasm)
   Genes: AYS27_RS04035

6. hydroxycinnamoyl-CoA:anthocyanidin 3,5-diglucoside 5-O-glucoside-6-O-hydroxycinnamoyltransferase
   Caffeoyl-CoA + Cyanin ⇌ Cyanidin 3-glucoside 5-caffeoylglucoside + Coenzyme A + proton  (cytoplasm)
   Genes: AYS27_RS04035

7. hydroxycinnamoyl-CoA:anthocyanidin 3,5-diglucoside 5-O-glucoside-6-O-hydroxycinnamoyltransferase
   4-coumaroyl-CoA(4-) + Cyanin ⇌ Cyanidin 3-O-beta-D-glucoside 5-O-(6-coumaroyl-beta-D-glucoside) + Coenzyme A  (cytoplasm)
   Genes: AYS27_RS04035

8. Malonyl-CoA:anthranilate N-malonyltransferase
   anthranilate + Malonyl-CoA ⇌ Coenzyme A + N-Malonylanthranilate  (cytoplasm)
   Genes: AYS27_RS03775

9. S-adenosyl-L-methionine:16-methoxy-2,3-dihydro-3-hydroxytabersonine N-methyltransferase
   16-Methoxy-2,3-dihydro-3-hydroxytabersonine + S-Adenosyl-L-methionine ⇌ S-Adenosyl-L-homocysteine + Deacetoxyvindoline + proton  (cytoplasm)
   Genes: WP_000062656.1 or AYS27_RS02275

10. S-Adenosyl-L-methionine:5,7,4-trihydroxyflavone 4-O-methyltransferase
   S-Adenosyl-L-methionine + Apigenin ⇌ Acacetin + S-Adenosyl-L-homocysteine + proton  (cytoplasm)
   Genes: AYS27_RS02940

11. (R)-mandelate:NAD+ 2-oxidoreductase
   Nicotinamide adenine dinucleotide + (R)-Mandelate ⇌ Benzoylformate + proton + Nicotinamide adenine dinucleotide - reduced  (cytoplasm)
   Genes: WP_000860891.1 or AYS27_RS06160

12. (R)-(+)-Citronellal:NAD+ Oxidoreductase
   Water + Nicotinamide adenine dinucleotide + (R)-(+)-Citronellal ⇌ Citronellate + 2 proton + Nicotinamide adenine dinucleotide - reduced  (cytoplasm)
   Genes: WP_000860891.1 or AYS27_RS06160

13. (S)-(-)-Citronellal:NAD+ Oxidoreductase
   Water + Nicotinamide adenine dinucleotide + (S)-3,7-Dimethyloct-6-enal ⇌ Citronellate + 2 proton + Nicotinamide adenine dinucleotide - reduced  (cytoplasm)
   Genes: WP_000860891.1 or AYS27_RS06160